One subsystem of AGORA2 Bacillus cereus Rock1 15, a genome-scale metabolic model of Bacillus cereus Rock1 15, version 2.01: 3 reactions and 23 genes.

reaction | equation | compartment | EC | gene rule | PMID
Superoxide Dismutase | 2 H+ + 2 superoxide → Hydrogen peroxide + O2 | cytosol | 1.15.1.1 | (BCERE0018_RS20425 or BCERE0018_RS25545) or BCERE0018_RS06845 or BCERE0018_RS24025 | -
hydrogen peroxide reductase (thioredoxin) | Hydrogen peroxide + Reduced thioredoxin → 2 H2O + Oxidized thioredoxin | cytosol | 1.11.1.7 | BCERE0018_RS10430 or BCERE0018_RS03630 or BCERE0018_RS26935 or BCERE0018_RS09900 or BCERE0018_RS02275 or WP_000634884.1 or WP_000448631.1 or BCERE0018_RS21595 or BCERE0018_RS06420 or WP_001053292.1 or BCERE0018_RS23600 | -
Hydrogen-Peroxide:Hydrogen-Peroxide Oxidoreductase Ec:1.11.1.6 | 2 Hydrogen peroxide → 2 H2O + O2 | cytosol | 1.11.1.6 | (BCERE0018_RS05310 or WP_033666645.1 or BCERE0018_RS22895 or WP_001003610.1 or BCERE0018_RS22890 or WP_001069200.1 or BCERE0018_RS04050 or BCERE0018_RS13995) or (WP_001003610.1 or WP_001069200.1 or BCERE0018_RS22890 or BCERE0018_RS13995 or BCERE0018_RS04050 or BCERE0018_RS05310 or BCERE0018_RS22895 or WP_033666645.1) | -

Subsystem: ROS detoxification